One subsystem of 1715004.0 (lanl/friendlyNets), a genome-scale metabolic model of Clostridiales bacterium KLE1615: 4 reactions and 4 genes.
The model file names no subsystems; reactions are grouped by the subsystem or pathway that their identifiers have in BiGG, VMH, KEGG or MetaCyc, so a group may be only a fragment of its pathway.

reaction | equation | compartment | EC | gene rule | PMID
methanol:NAD+ oxidoreductase | Methanol + NAD -> NADH + Formaldehyde + H+ | cytosol | 1.1.1.244 | - | -
ATP:D-fructose-6-phosphate 1-phosphotransferase | D-fructose-6-phosphate + ATP -> D-fructose-1,6-bisphosphate + ADP + H+ | cytosol | 2.7.1.11 | WP_066563173.1 or WP_082868432.1 | -
D-Fructose-1,6-bisphosphate 1-phosphohydrolase | H2O + D-fructose-1,6-bisphosphate -> Phosphate + D-fructose-6-phosphate | cytosol | 3.1.3.11 | WP_066558546.1 | -
D-fructose-1,6-bisphosphate D-glyceraldehyde-3-phosphate-lyase (glycerone-phosphate-forming) | D-fructose-1,6-bisphosphate <-> Glycerone-phosphate + Glyceraldehyde3-phosphate | cytosol | 4.1.2.13 | WP_066561515.1 | -

Genes: WP_066563173.1, WP_082868432.1, WP_066558546.1, WP_066561515.1

Subsystem: Methane metabolism